EMBL GEMs Cellulomonas massiliensis JC225: Transport, Outer Membrane Porin
Organism: Cellulomonas massiliensis JC225
72 reactions and 2 genes.
The model file names no subsystems; reactions are grouped by the subsystem or pathway that their identifiers have in BiGG, VMH, KEGG or MetaCyc, so a group may be only a fragment of its pathway.

1. 23cAMP transport via diffusion (extracellular to periplasm) (23CAMPtex)
   2',3'-Cyclic AMP [extracellular space] <-> 2',3'-Cyclic AMP [periplasm]

2. 23cCMP transport via diffusion (extracellular to periplasm) (23CCMPtex)
   2',3'-Cyclic CMP [extracellular space] <-> 2',3'-Cyclic CMP [periplasm]

3. 23cGMP transport via diffusion (extracellular to periplasm) (23CGMPtex)
   2',3'-Cyclic GMP [extracellular space] <-> 2',3'-Cyclic GMP [periplasm]

4. 23cUMP transport via diffusion (extracellular to periplasm) (23CUMPtex)
   2',3'-Cyclic UMP [extracellular space] <-> 2',3'-Cyclic UMP [periplasm]

5. 3 hydroxyphenylacetic acid transport via diffusion extracellular to periplasm (3hoxpactex)
   3 Hydroxyphenylacetic acid [extracellular space] <-> 3 Hydroxyphenylacetic acid [periplasm]
   Genes: WP_019136917.1

6. LalaDgluMdap (tripeptide) transport via diffusion (extracellular to periplasm) (3PEPTtex)
   L-alanine-D-glutamate-meso-2,6-diaminoheptanedioate [extracellular space] <-> L-alanine-D-glutamate-meso-2,6-diaminoheptanedioate [periplasm]

7. N-Acetyl-D-glucosamine transport via diffusion (extracellular to periplasm) (ACGAtex)
   N-Acetyl-D-glucosamine [extracellular space] <-> N-Acetyl-D-glucosamine [periplasm]

8. Acetate transport via diffusion (extracellular to periplasm) (ACtex)
   Acetate [extracellular space] <-> Acetate [periplasm]
   Genes: WP_019136374.1

9. Adenine transport via diffusion (extracellular to periplasm) (ADEtex)
   Adenine [extracellular space] <-> Adenine [periplasm]

10. Agmatine transport via diffusion (extracellular to periplasm) (AGMtex)
   Agmatine [extracellular space] <-> Agmatine [periplasm]

11. GlcNAc-anhMurNAc transport via diffusion (extracellular to periplasm) (ANHGMtex)
   N-Acetyl-D-glucosamine(anhydrous)N-Acetylmuramic acid [extracellular space] <-> N-Acetyl-D-glucosamine(anhydrous)N-Acetylmuramic acid [periplasm]

12. L-arabinose transport via diffusion (extracellular to periplasm) (ARBtex)
   L-Arabinose [extracellular space] <-> L-Arabinose [periplasm]

13. Arsenite transport via diffusion (extracellular to periplasm) (ASO3tex)
   Arsenite [extracellular space] <-> Arsenite [periplasm]

14. Butanesulfonate transport via diffusion (extracellular to periplasm) (BUTSO3tex)
   Butanesulfonate [extracellular space] <-> Butanesulfonate [periplasm]
   Genes: WP_019136374.1

15. Butyrate transport via diffusion (extracellular to periplasm) (BUTtex)
   Butyrate (n-C4:0) [extracellular space] <-> Butyrate (n-C4:0) [periplasm]
   Genes: WP_019136374.1

16. Calcium (Ca+2) transport via diffusion (extracellular to periplasm) (CA2tex), EC 3.6.3.8
   Calcium [extracellular space] <-> Calcium [periplasm]
   Genes: WP_019136374.1

17. Cadmium (Cd+2) transport via diffusion (extracellular to periplasm) (CD2tex)
   Cadmium [extracellular space] <-> Cadmium [periplasm]
   Genes: WP_019136374.1

18. Cellobiose transport transport via diffusion extracellular to periplasm (CLBtex)
   Cellobiose [extracellular space] <-> Cellobiose [periplasm]
   Genes: WP_019136917.1

19. Cellobiose transport via permease (CLBtpp)
   Cellobiose [periplasm] -> Cellobiose [cytosol]

20. Chloride (Cl-1) transport via diffusion (extracellular to periplasm) (CLtex)
   Chloride [extracellular space] <-> Chloride [periplasm]
   Genes: WP_019136374.1

21. CO2 transport via diffusion (extracellular to periplasm) (CO2tex)
   CO2 [extracellular space] <-> CO2 [periplasm]
   Genes: WP_019136374.1

22. Cobalt (Co+2) transport via diffusion (extracellular to periplasm) (COBALT2tex)
   Co2+ [extracellular space] <-> Co2+ [periplasm]
   Genes: WP_019136374.1

23. L-cysteine transport via diffusion (extracellular to periplasm) (CYStex)
   L-Cysteine [extracellular space] <-> L-Cysteine [periplasm]

24. D-arabinose transport via diffusion (extracellular to periplasm) (DARBtex)
   D Arabinose [extracellular space] <-> D Arabinose [periplasm]
   Genes: WP_019136917.1

25. Decanoate transport via diffusion (extracellular to periplasm) (DCAtex)
   Decanoate (n-C10:0) [extracellular space] <-> Decanoate (n-C10:0) [periplasm]

26. Ethanesulfonate transport via diffusion (extracellular to periplasm) (ETHSO3tex)
   Ethanesulfonate [extracellular space] <-> Ethanesulfonate [periplasm]
   Genes: WP_019136374.1

27. Ethanol transport via diffusion (extracellular to periplasm) (ETOHtex)
   Ethanol [extracellular space] <-> Ethanol [periplasm]
   Genes: WP_019136374.1

28. Iron (II) transport via diffusion (extracellular to periplasm) (FE2tex)
   Fe2+ [extracellular space] <-> Fe2+ [periplasm]
   Genes: WP_019136374.1

29. Iron (III) transport via diffusion (extracellular to periplasm) (FE3tex)
   Fe3+ [extracellular space] <-> Fe3+ [periplasm]
   Genes: WP_019136374.1

30. Formate transport via diffusion (extracellular to periplasm) (FORtex)
   Formate [extracellular space] <-> Formate [periplasm]
   Genes: WP_019136374.1

31. Glycerophoglycerol transport via diffusion (extracellular to periplasm) (G3PGtex)
   Glycerophosphoglycerol [extracellular space] <-> Glycerophosphoglycerol [periplasm]

32. D-galacturonate transport via diffusion (extracellular to periplasm) (GALURtex)
   D-Galacturonate [extracellular space] <-> D-Galacturonate [periplasm]
   Genes: WP_019136374.1

33. D-glucuronat transport via diffusion (extracellular to periplasm) (GLCURtex)
   D-Glucuronate [extracellular space] <-> D-Glucuronate [periplasm]
   Genes: WP_019136374.1

34. D-glycerate transport via diffusion (extracellular to periplasm) (GLYCAtex)
   (R)-Glycerate [extracellular space] <-> (R)-Glycerate [periplasm]

35. Glycerol transport via diffusion (extracellular to periplasm) (GLYCtex)
   Glycerol [extracellular space] <-> Glycerol [periplasm]
   Genes: WP_019136374.1

36. H2O transport via diffusion (extracellular to periplasm) (H2Otex)
   H2O [extracellular space] <-> H2O [periplasm]
   Genes: WP_019136374.1 (can also be spontaneous)

37. Hydrogen transport via diffusion (extracellular to periplasm) (H2tex)
   H2 [extracellular space] <-> H2 [periplasm]
   Genes: WP_019136374.1

38. Proton transport via diffusion (extracellular to periplasm) (Htex)
   H+ [extracellular space] <-> H+ [periplasm]
   Genes: WP_019136374.1

39. Hexanoate transport via diffusion (extracellular to periplasm) (HXAtex)
   Hexanoate (n-C6:0) [extracellular space] <-> Hexanoate (n-C6:0) [periplasm]

40. Hypoxanthine transport via diffusion (extracellular to periplasm) (HYXNtex)
   Hypoxanthine [extracellular space] <-> Hypoxanthine [periplasm]
   Genes: WP_019136374.1

41. L-isoleucine transport via diffusion (extracellular to periplasm) (ILEtex)
   L-Isoleucine [extracellular space] <-> L-Isoleucine [periplasm]
   Genes: WP_019136374.1

42. Isethionate transport via diffusion (extracellular to periplasm) (ISETACtex)
   Isethionic acid [extracellular space] <-> Isethionic acid [periplasm]
   Genes: WP_019136374.1

43. Potassium transport via diffusion (extracellular to periplasm) (Ktex)
   Potassium [extracellular space] <-> Potassium [periplasm]
   Genes: WP_019136374.1

44. L-leucine transport via diffusion (extracellular to periplasm) (LEUtex)
   L-Leucine [extracellular space] <-> L-Leucine [periplasm]
   Genes: WP_019136374.1

45. L-lysine transport via diffusion (extracellular to periplasm) (LYStex)
   L-Lysine [extracellular space] <-> L-Lysine [periplasm]
   Genes: WP_019136374.1

46. Methanol transport via diffusion (extracellular to periplasm) (MEOHtex)
   Methanol [extracellular space] <-> Methanol [periplasm]
   Genes: WP_019136374.1

47. Magnesium (Mg+2) transport via diffusion (extracellular to periplasm) (MG2tex)
   Magnesium [extracellular space] <-> Magnesium [periplasm]
   Genes: WP_019136374.1

48. Manganese (Mn+2) transport via diffusion (extracellular to periplasm) (MNtex)
   Mn2+ [extracellular space] <-> Mn2+ [periplasm]
   Genes: WP_019136374.1

49. Molybdate transport via diffusion (extracellular to periplasm) (MOBDtex)
   Molybdate [extracellular space] <-> Molybdate [periplasm]
   Genes: WP_019136374.1

50. Methanesulfonate transport via diffusion (extracellular to periplasm) (MSO3tex)
   Methanesulfonate [extracellular space] <-> Methanesulfonate [periplasm]
   Genes: WP_019136374.1

51. Sodium transport via diffusion (extracellular to periplasm) (NAtex)
   Sodium [extracellular space] <-> Sodium [periplasm]
   Genes: WP_019136374.1

52. Ammonia transport via diffusion (extracellular to periplasm) (NH4tex)
   Ammonium [extracellular space] <-> Ammonium [periplasm]
   Genes: WP_019136374.1 (can also be spontaneous)

53. Nickel transport via diffusion (extracellular to periplasm) (NI2tex)
   Nickel [extracellular space] <-> Nickel [periplasm]
   Genes: WP_019136374.1

54. Nitrite transport via diffusion (extracellular to periplasm) (NO2tex)
   Nitrite [extracellular space] <-> Nitrite [periplasm]
   Genes: WP_019136374.1

55. Nitrate transport via diffusion (extracellular to periplasm) (NO3tex)
   Nitrate [extracellular space] <-> Nitrate [periplasm]
   Genes: WP_019136374.1

56. Octanoate transport via diffusion (extracellular to periplasm) (OCTAtex)
   Octanoate (n-C8:0) [extracellular space] <-> Octanoate (n-C8:0) [periplasm]

57. Phosphate transport via diffusion (extracellular to periplasm) (PItex)
   Phosphate [extracellular space] <-> Phosphate [periplasm]
   Genes: WP_019136374.1

58. Propionate transport via diffusion (PPAtex)
   Propionate (n-C3:0) [extracellular space] <-> Propionate (n-C3:0) [periplasm]
   Genes: WP_019136374.1

59. Phosphonate transport via diffusion (extracellular to periplasm) (PPTtex)
   Phosphonate [extracellular space] <-> Phosphonate [periplasm]

60. L-proline transport via diffusion (extracellular to periplasm) (PROtex)
   L-Proline [extracellular space] <-> L-Proline [periplasm]

61. Putrescine transport via diffusion (extracellular to periplasm) (PTRCtex)
   Putrescine [extracellular space] <-> Putrescine [periplasm]

62. Pyruvate transport via diffusion (extracellular to periplasm) (PYRtex)
   Pyruvate [extracellular space] <-> Pyruvate [periplasm]
   Genes: WP_019136374.1

63. Raffinose transport transport via diffusion extracellular to periplasm (RAFFtex)
   Raffinose [extracellular space] <-> Raffinose [periplasm]
   Genes: WP_019136917.1

64. Ribose transport via diffusion (extracellular to periplasm) (RIBtex)
   D-Ribose [extracellular space] <-> D-Ribose [periplasm]

65. L-serine transport via diffusion (extracellular to periplasm) (SERtex)
   L-Serine [extracellular space] <-> L-Serine [periplasm]

66. Sulfate transport via diffusion (extracellular to periplasm) (SO4tex)
   Sulfate [extracellular space] <-> Sulfate [periplasm]
   Genes: WP_019136374.1

67. Sulfoaceate transport via diffusion (extracellular to periplasm) (SULFACtex)
   Sulfoacetate [extracellular space] <-> Sulfoacetate [periplasm]
   Genes: WP_019136374.1

68. Taurine transport via diffusion (extracellular to periplasm) (TAURtex)
   Taurine [extracellular space] <-> Taurine [periplasm]
   Genes: WP_019136374.1

69. UMP transport via diffusion (extracellular to periplasm) (UMPtex)
   UMP [extracellular space] <-> UMP [periplasm]

70. Uracil transport via diffusion (extracellular to periplasm) (URAtex)
   Uracil [extracellular space] <-> Uracil [periplasm]

71. L-valine transport via diffusion (extracellular to periplasm) (VALtex)
   L-Valine [extracellular space] <-> L-Valine [periplasm]
   Genes: WP_019136374.1

72. Zinc (Zn+2) transport via diffusion (extracellular to periplasm) (Zn2tex)
   Zinc [extracellular space] <-> Zinc [periplasm]
   Genes: WP_019136374.1

Genes: WP_019136917.1, WP_019136374.1